Purine synthesis in Actinobacillus pleuropneumoniae serovar 2 str S1536
Subsystem of AGORA2 Actinobacillus pleuropneumoniae serovar 2 str S1536, a genome-scale metabolic model of Actinobacillus pleuropneumoniae serovar 2 str S1536, version 2.01. It holds 12 reactions and 19 genes.

reaction | equation | compartment | EC | gene rule | PMID
adenylsuccinate lyase | N6-(1,2-Dicarboxyethyl)-AMP <-> AMP + Fumarate | cytosol | 4.3.2.2 | (APPSER2_RS03870 or WP_005619080.1) or (APPSER2_RS03870 or WP_005619080.1) | -
adenylosuccinate lyase | (S)-2-[5-Amino-1-(5-phospho-D-ribosyl)imidazole-4-carboxamido]succinate <-> 5-Amino-1-(5-Phospho-D-ribosyl)imidazole-4-carboxamide + Fumarate | cytosol | 4.3.2.2 | (WP_005619080.1 or APPSER2_RS03870) or (WP_005619080.1 or APPSER2_RS03870) | -
Phosphoribosylaminoimidazolecarboxamide Formyltransferase | 10-Formyltetrahydrofolate + 5-Amino-1-(5-Phospho-D-ribosyl)imidazole-4-carboxamide <-> 5-Formamido-1-(5-phospho-D-ribosyl)imidazole-4-carboxamide + 5,6,7,8-Tetrahydrofolate | cytosol | 2.1.2.3 | APPSER2_RS04535 and APPSER2_RS04535 | -
IMP Cyclohydrolase | H2O + IMP <-> 5-Formamido-1-(5-phospho-D-ribosyl)imidazole-4-carboxamide | cytosol | 2.1.2.3, 3.5.4.10 | APPSER2_RS04535 and APPSER2_RS04535 | -
Glutamine Phosphoribosyldiphosphate Amidotransferase | L-glutamine + H2O + 5-Phospho-alpha-D-ribose 1-diphosphate -> L-glutamate + Diphosphate + 5-Phospho-beta-D-ribosylamine | cytosol | 2.4.2.14 | (WP_005600519.1 or APPSER2_RS02030) or (APPSER2_RS05685 or WP_005601662.1) | -
phosphoribosylglycinamide synthetase | ATP + Glycine + 5-Phospho-beta-D-ribosylamine -> ADP + N1-(5-Phospho-D-ribosyl)glycinamide + H+ + phosphate | cytosol | 6.3.4.13 | WP_005601668.1 or APPSER2_RS05725 | -
phosphoribosylglycinamide formyltransferase, irreversible | 10-Formyltetrahydrofolate + N1-(5-Phospho-D-ribosyl)glycinamide -> N2-Formyl-N1-(5-phospho-D-ribosyl)glycinamide + H+ + 5,6,7,8-Tetrahydrofolate | cytosol | 2.1.2.2 | WP_005601567.1 or WP_005601567.1 | -
Phosphoribosylformylglycinamidine Synthase | ATP + N2-Formyl-N1-(5-phospho-D-ribosyl)glycinamide + L-glutamine + H2O -> ADP + 2-(Formamido)-N1-(5-phospho-D-ribosyl)acetamidine + L-glutamate + H+ + phosphate | cytosol | 6.3.5.3 | unknown gene and APPSER2_RS08360 and APPSER2_RS08360 | -
phosphoribosylaminoimidazole synthase | ATP + 2-(Formamido)-N1-(5-phospho-D-ribosyl)acetamidine -> ADP + 5-amino-1-(5-phospho-D-ribosyl)imidazole + 2 H+ + phosphate | cytosol | 6.3.3.1 | (APPSER2_RS05290 or purM) or (purM or APPSER2_RS05290) | -
Phosphoribosylaminoimidazole carboxylase | 5-amino-1-(5-phospho-D-ribosyl)imidazole + ATP + Bicarbonate -> 5-amino-1-(5-phospho-D-ribosyl)imidazole-4-carboxylate + ADP + H+ + phosphate | cytosol | 4.1.1.21 | APPSER2_RS03010 and APPSER2_RS03000 | -
phosphoribosylaminoimidazolesuccinocarboxamide synthase | 5-amino-1-(5-phospho-D-ribosyl)imidazole-4-carboxylate + L-aspartate + ATP -> (S)-2-[5-Amino-1-(5-phospho-D-ribosyl)imidazole-4-carboxamido]succinate + ADP + H+ + phosphate | cytosol | 6.3.2.6 | APPSER2_RS10150 or (APPSER2_RS05290 or purM) | -
GAR transformylase-T | ATP + Formate + N1-(5-Phospho-D-ribosyl)glycinamide -> ADP + N2-Formyl-N1-(5-phospho-D-ribosyl)glycinamide + H+ + phosphate | cytosol | 2.1.2.- | APPSER2_RS05350 or purT or APPSER2_RS05365 | -